Lactobacillus johnsonii strain 987_LJOH (Tjmoutinho/Lactobacillus): Geraniol degradation
Organism: Lactobacillus johnsonii
3 reactions and 1 gene.
The model file names no subsystems; reactions are grouped by the subsystem or pathway that their identifiers have in BiGG, VMH, KEGG or MetaCyc, so a group may be only a fragment of its pathway.

reaction | equation | compartment | EC | gene rule | PMID
rxn07875_c: rxn07875 | H2O + NAD + Geranial <-> NADH + 2 H+ + Geranic acid | cytosol | 1.2.1.-, 1.2.1.86 | 33959_._146_._peg_._1440 | -
rxn07876_c: rxn07876 | H2O + NAD + (R)-(+)-Citronellal <-> NADH + 2 H+ + Citronellate | cytosol | 1.2.1.- | 33959_._146_._peg_._1440 | -
rxn07885_c: rxn07885 | H2O + NAD + (S)-(-)-Citronellal <-> NADH + 2 H+ + Citronellate | cytosol | 1.2.1.- | 33959_._146_._peg_._1440 | -